Phospholipid Biosynthesis CL(10:0/15:0/10:0/15:0) (SMP0551581)

Organism: Yersinia pseudotuberculosis IP 31758
Category: Metabolite Pathway / Metabolic
Propagated by homology from SMP0001764

Summary:
Phospholipids are membrane components in E. coli. The major phospholipids of E. coli are phosphatidylethanolamine, phosphatidylglycerol, and cardiolipin. All phospholipids contain sn-glycerol-3-phosphate esterified with fatty acids at the sn-1 and sn-2 positions. The reaction starts from a glycerone phosphate (dihydroxyacetone phosphate) produced in glycolysis. The glycerone phosphate is transformed into an sn-glycerol 3-phosphate (glycerol 3 phosphate) by NADPH-driven glycerol-3-phosphate dehydrogenase. sn-Glycerol 3-phosphate is transformed to a 1-acyl-sn-glycerol 3-phosphate (lysophosphatidic acid). This can be achieved by an sn-glycerol-3-phosphate acyltransferase that interacts either with a long-chain acyl-CoA or with an acyl-[acp]. The 1-acyl-sn-glycerol 3-phosphate is transformed into a 1,2-diacyl-sn-glycerol 3-phosphate (phosphatidic acid) through a 1-acylglycerol-3-phosphate O-acyltransferase. This compound is then converted into a CPD-diacylglycerol through a CTP phosphatidate cytididyltransferase. CPD-diacylglycerol can be transformed either into an L-1-phosphatidylserine or an L-1-phosphatidylglycerol-phosphate through a phosphatidylserine synthase or a phosphatidylglycerophosphate synthase, respectively. The L-1-phosphatidylserine transforms into L-1-phosphatidylethanolamine through a phosphatidylserine decarboxylase. On the other hand, L-1-phosphatidylglycerol-phosphate gets transformed into an L-1-phosphatidyl-glycerol through a phosphatidylglycerophosphatase. These 2 products combine to produce a cardiolipin and an ethanolamine. The L-1 phosphatidyl-glycerol can also interact with cardiolipin synthase resulting in a glycerol and a cardiolipin.